# Sulfur metabolism - Escherichia sp. F1
KEGG pathway esf00920
Organism: Escherichia sp. F1 (Prokaryotes > Bacteria > Enterobacteria > Escherichia)
Genes are placed on KEGG's reference pathway by orthology. The organism may not use every step.
Only part of this genome's gene assignments is listed here.
Class: Metabolism > Energy metabolism

[Assimilatory sulfate reduction, sulfate => H2S (module M00176, complete in this genome)]
(1) Sulfate <=> Adenylyl sulfate. ATP + Sulfate <=> Diphosphate + Adenylyl sulfate (R00529, EC 2.7.7.4). Catalysed by sulfate adenylyltransferase subunit 1: cysN (ACK8NJ_05200); sulfate adenylyltransferase subunit 2: cysD (ACK8NJ_05195).
(2) Adenylyl sulfate => 3'-Phosphoadenylyl sulfate. ATP + Adenylyl sulfate <=> ADP + 3'-Phosphoadenylyl sulfate (R00509, EC 2.7.1.25). Catalysed by adenylylsulfate kinase: cysC (ACK8NJ_05205).
(3) 3'-Phosphoadenylyl sulfate => Sulfite. Thioredoxin + 3'-Phosphoadenylyl sulfate <=> Thioredoxin disulfide + Sulfite + Adenosine 3',5'-bisphosphate (R02021, EC 1.8.4.8). Catalysed by phosphoadenosine phosphosulfate reductase: cysH (ACK8NJ_05180).
(4) Sulfite <=> Hydrogen sulfide. Hydrogen sulfide + 3 NADP+ + 3 H2O <=> Sulfite + 3 NADPH + 3 H+ (R00858, EC 1.8.1.2). Catalysed by sulfite reductase (NADPH) flavoprotein alpha-component: cysJ (ACK8NJ_05170); sulfite reductase (NADPH) hemoprotein beta-component: cysI (ACK8NJ_05175).

[Cysteine biosynthesis, serine => cysteine (module M00021, complete in this genome)]
(1) L-Serine => O-Acetyl-L-serine. L-Serine + Acetyl-CoA <=> O-Acetyl-L-serine + CoA (R00586, EC 2.3.1.30). Catalysed by serine O-acetyltransferase: cysE (ACK8NJ_00535).
(2) O-Acetyl-L-serine + Hydrogen sulfide => L-Cysteine. O-Acetyl-L-serine + Hydrogen sulfide <=> L-Cysteine + Acetate (R00897, EC 2.5.1.47). Catalysed by cysteine synthase: cysK (ACK8NJ_06735).

[Further reactions]
3'-Phosphoadenylyl sulfate => Adenylyl sulfate. 3'-Phosphoadenylyl sulfate + H2O <=> Adenylyl sulfate + Orthophosphate (R00508, EC 3.1.3.7). Catalysed by 3'(2'), 5'-bisphosphate nucleotidase: cysQ (ACK8NJ_20745).
O-Succinyl-L-homoserine + Hydrogen sulfide => Succinate + L-Homocysteine. O-Succinyl-L-homoserine + Hydrogen sulfide <=> L-Homocysteine + Succinate (R01288, EC 2.5.1.48). Catalysed by cystathionine gamma-synthase: metB (ACK8NJ_22600).
Dimethyl sulfoxide => Dimethyl sulfide. Dimethyl sulfide + Menaquinone + H2O <=> Dimethyl sulfoxide + Menaquinol (R09501, EC 1.8.5.3). Catalysed by anaerobic dimethyl sulfoxide reductase subunit A: dmsA (ACK8NJ_15400); anaerobic dimethyl sulfoxide reductase subunit B: dmsB (ACK8NJ_15395); anaerobic dimethyl sulfoxide reductase subunit C: dmsC (ACK8NJ_15390).
Thiosulfate => Sulfite. Thiosulfate + Cyanide ion <=> Sulfite + Thiocyanate (R01931, EC 2.8.1.1). Catalysed by thiosulfate/3-mercaptopyruvate sulfurtransferase: sseA (ACK8NJ_06215); thiosulfate sulfurtransferase: glpE (ACK8NJ_01540).
Thiosulfate <=> Hydrogen sulfide + Sulfite. Thiosulfate + Menaquinol <=> Sulfite + Hydrogen sulfide + Menaquinone (R10149, EC 1.8.5.5). Catalysed by thiosulfate reductase cytochrome b subunit: phsC (ACK8NJ_10885).
L-Homoserine => O-Succinyl-L-homoserine. Succinyl-CoA + L-Homoserine <=> CoA + O-Succinyl-L-homoserine (R01777, EC 2.3.1.46). Catalysed by homoserine O-succinyltransferase/O-acetyltransferase: metA (ACK8NJ_22240).
Taurine => Sulfite. Taurine + 2-Oxoglutarate + Oxygen <=> Sulfite + Aminoacetaldehyde + Succinate + CO2 (R05320, EC 1.14.11.17). Catalysed by taurine dioxygenase: tauD (ACK8NJ_17920).
Alkanesulfonate => Sulfite. Alkanesulfonate + Reduced FMN + Oxygen <=> Aldehyde + FMN + Sulfite + H2O (R07210, EC 1.14.14.5). Catalysed by alkanesulfonate monooxygenase: ssuD (ACK8NJ_15195).
Methanesulfonic acid => Sulfite. Methanesulfonic acid + Reduced FMN + Oxygen <=> FMN + Sulfite + H2O + Formaldehyde (R10206, EC 1.14.14.34, 1.14.14.5). Catalysed by alkanesulfonate monooxygenase: ssuD.

[Other genes on the map]
cysT (ACK8NJ_06690): sulfate/thiosulfate transport system permease protein [K02046]
cysP (ACK8NJ_06685): sulfate/thiosulfate transport system substrate-binding protein [K02048]
tauB (ACK8NJ_17930): taurine transport system ATP-binding protein [K10831; EC 7.6.2.7]
tauA (ACK8NJ_17935): taurine transport system substrate-binding protein [K15551]
ssuC (ACK8NJ_15200): sulfonate transport system permease protein [K15554]
ssuB (ACK8NJ_15205): sulfonate transport system ATP-binding protein [K15555; EC 7.6.2.14]
sbp (ACK8NJ_22710): sulfate/thiosulfate transport system substrate-binding protein [K23163]

[Modules complete in this genome]
Cysteine biosynthesis, serine => cysteine (M00021)
Assimilatory sulfate reduction, sulfate => H2S (M00176)
